iECDH1ME8569_1439 (pascalaldo/bigg_models_data): Histidine Metabolism
Organism: an organism or community that the file does not name
10 reactions and 9 genes.

reaction | equation | compartment | EC | gene rule | PMID
PRPPS: phosphoribosylpyrophosphate synthetase | alpha-D-Ribose 5-phosphate + ATP ⇌ 5-Phospho-alpha-D-ribose 1-diphosphate + H+ + AMP | cytosol | 2.7.6.1 | ECDH1ME8569_1146 | -
ATPPRT: ATP phosphoribosyltransferase | 5-Phospho-alpha-D-ribose 1-diphosphate + ATP → Diphosphate + 1-(5-Phosphoribosyl)-ATP | cytosol | 2.4.2.17 | ECDH1ME8569_1955 | -
PRATPP: phosphoribosyl-ATP pyrophosphatase | 1-(5-Phosphoribosyl)-ATP + H2O → Diphosphate + 1-(5-Phosphoribosyl)-AMP + H+ | cytosol | 3.6.1.31 | ECDH1ME8569_1962 | -
PRAMPC: phosphoribosyl-AMP cyclohydrolase | H2O + 1-(5-Phosphoribosyl)-AMP → 1-(5-Phosphoribosyl)-5-[(5-phosphoribosylamino)methylideneamino]imidazole-4-carboxamide | cytosol | 3.5.4.19 | ECDH1ME8569_1962 | -
PRMICI: 1-(5-phosphoribosyl)-5-[(5-phosphoribosylamino)methylideneamino)imidazole-4-carboxamide isomerase | 1-(5-Phosphoribosyl)-5-[(5-phosphoribosylamino)methylideneamino]imidazole-4-carboxamide ⇌ 5-[(5-phospho-1-deoxyribulos-1-ylamino)methylideneamino]-1-(5-phosphoribosyl)imidazole-4-carboxamide | cytosol | 5.3.1.16 | ECDH1ME8569_1960 | -
IG3PS: Imidazole-glycerol-3-phosphate synthase | 5-[(5-phospho-1-deoxyribulos-1-ylamino)methylideneamino]-1-(5-phosphoribosyl)imidazole-4-carboxamide + L-Glutamine → L-Glutamate + H+ + 5-Amino-1-(5-Phospho-D-ribosyl)imidazole-4-carboxamide + D-erythro-1-(Imidazol-4-yl)glycerol 3-phosphate | cytosol | 2.4.2.-, 4.1.3.-, 4.3.2. | ECDH1ME8569_1959 and ECDH1ME8569_1961 | -
IGPDH: imidazoleglycerol-phosphate dehydratase | D-erythro-1-(Imidazol-4-yl)glycerol 3-phosphate → 3-(Imidazol-4-yl)-2-oxopropyl phosphate + H2O | cytosol | 4.2.1.19 | ECDH1ME8569_1958 | -
HSTPT: histidinol-phosphate transaminase | 3-(Imidazol-4-yl)-2-oxopropyl phosphate + L-Glutamate → L-Histidinol phosphate + 2-Oxoglutarate | cytosol | 2.6.1.9 | ECDH1ME8569_1957 | -
HISTP: histidinol-phosphatase | H2O + L-Histidinol phosphate → L-Histidinol + Phosphate | cytosol | 3.1.3.15 | ECDH1ME8569_1958 | -
HISTD: histidinol dehydrogenase | L-Histidinol + 2 Nicotinamide adenine dinucleotide + H2O → L-Histidine + 3 H+ + 2 Nicotinamide adenine dinucleotide - reduced | cytosol | 1.1.1.23 | ECDH1ME8569_1956 | -